beta-Alanine metabolism in Emergencia timonensis (metagenomic species pangenome msp_0104)
Subsystem of Gut microbiome atlas model msp_0104, a genome-scale metabolic model of Emergencia timonensis (metagenomic species pangenome msp_0104). It holds 6 reactions.
The model file names no subsystems; reactions are grouped by the subsystem or pathway that their identifiers have in BiGG, VMH, KEGG or MetaCyc, so a group may be only a fragment of its pathway.

1. Malonyl-CoA carboxy-lyase (rxn00174), EC 4.1.1.9
   H+ + Malonyl-CoA → CO2 + Acetyl-CoA  (cytosol)

2. beta-Aminopropion aldehyde:NAD+ oxidoreductase (rxn00653), EC 1.2.1.3
   H2O + NAD + 3-Aminopropanal → NADH + 2 H+ + beta-Alanine  (cytosol)

3. 3-Aminopropanoate:2-oxoglutarate aminotransferase (rxn00657), EC 2.6.1.19, 2.6.1.55
   2-Oxoglutarate + beta-Alanine ⇌ L-Glutamate + 3-Oxopropanoate  (cytosol)

4. 3-Oxopropanoate:NAD+ oxidoreductase (decarboxylating, (rxn00501), EC 1.2.1.18, 1.2.1.27
   NAD + CoA + 3-Oxopropanoate → NADH + CO2 + Acetyl-CoA  (cytosol)

5. 3-Oxopropanoate:NADP+ oxidoreductase (decarboxylating, (rxn00502), EC 1.2.1.18
   NADP + CoA + 3-Oxopropanoate → NADPH + CO2 + Acetyl-CoA  (cytosol)

6. Propanoyl-CoA:(acceptor) 2,3-oxidoreductase (rxn00673), EC 1.3.99.3
   Acrylyl-CoA + FADH2 → FAD + Propionyl-CoA  (cytosol)